L-leucine degradation IV (Stickland reaction) in an organism or community that the file does not name
Subsystem of CH (cumbof/muODE), a genome-scale metabolic model of an organism or community that the file does not name. It holds 3 reactions.

- 2-Oxoglutarate + L-Leucine ⇌ L-Glutamate + 4MOP in the cytosol. L-Leucine:2-oxoglutarate aminotransferase (EC 2.6.1.42), no gene assigned.
- 2-Oxoglutarate + L-Valine ⇌ L-Glutamate + 3-Methyl-2-oxobutanoate in the cytosol. L-Valine:2-oxoglutarate aminotransferase (EC 2.6.1.42), no gene assigned.
- 2-Oxoglutarate + L-Isoleucine ⇌ L-Glutamate + 3MOP in the cytosol. L-Isoleucine:2-oxoglutarate aminotransferase (EC 2.6.1.42), no gene assigned.